AGORA 1.03 Cetobacterium somerae ATCC BAA-47401: Lipopolysaccharide biosynthesis
Organism: Cetobacterium somerae ATCC BAA-47401
30 reactions and 18 genes.

1. 3-deoxy-D-manno-octulosonic-acid 8-phosphate synthease, reversible (KDOPSr)
   D-Arabinose 5-phosphate + Water + Phosphoenolpyruvate <=> 3-Deoxy-D-manno-octulosonate 8-phosphate + hydrogenphosphate  (cytosol)
   Genes: g.209858.CDS.1691

2. 3-deoxy-manno-octulosonate-8-phosphatase (KDOPP), EC 3.1.3.45
   Water + 3-Deoxy-D-manno-octulosonate 8-phosphate => 3-Deoxy-D-manno-2-octulosonate + hydrogenphosphate  (cytosol)
   Genes: g.209858.CDS.1253

3. 3-deoxy-manno-octulosonate cytidylyltransferase (KDOCT2), EC 2.7.7.38
   CTP + 3-Deoxy-D-manno-2-octulosonate => CMP-3-deoxy-D-manno-octulosonate + Diphosphate  (cytosol)
   Genes: g.209858.CDS.1721 or g.209858.CDS.278

4. 3-deoxy-D-manno-octulosonic acid transferase (CDOSKT)
   CMP-3-deoxy-D-manno-octulosonate + KDO-lipid IV(A) <=> CMP + proton + KDO(2)-lipid IV(A)  (cytosol)
   Genes: unknown gene

5. Endotoxin Synthesis (lauroyl transferase) (EDTXS1), EC 2.3.1.241
   Dodecanoyl-ACP (n-C12:0ACP) + KDO(2)-lipid IV(A) => acyl carrier protein + KDO(2)-lipid IV(A) with laurate  (cytosol)
   Genes: g.209858.CDS.447

6. Endotoxin Synthesis (myristoyl transferase) (EDTXS2), EC 2.3.1.243
   KDO(2)-lipid IV(A) with laurate + Myristoyl-ACP (n-C14:0ACP) => acyl carrier protein + KDO(2)-lipid (A)  (cytosol)
   Genes: unknown gene

7. heptosyltransferase I (LPS core synthesis) (HEPT1), EC 2.4
   ADP-L-glycero-D-manno-heptose + KDO(2)-lipid (A) => ADP + proton + heptosyl-kdo2-lipidA  (cytosol)
   Genes: unknown gene

8. heptosyltransferase II (LPS core synthesis) (HEPT2), EC 2
   ADP-L-glycero-D-manno-heptose + heptosyl-kdo2-lipidA => ADP + proton + heptosyl-heptosyl-kdo2-lipidA  (cytosol)
   Genes: g.209858.CDS.1579 or g.209858.CDS.1261 or g.209858.CDS.1929

9. LPS heptose kinase I (LPS core synthesis) (HEPK1)
   ATP + heptosyl-heptosyl-kdo2-lipidA => ADP + proton + phospho-heptosyl-heptosyl-kdo2-lipidA  (cytosol)
   Genes: unknown gene

10. heptosyltransferase III (LPS core synthesis) (HEPT3)
   ADP-L-glycero-D-manno-heptose + phospho-heptosyl-heptosyl-kdo2-lipidA => ADP + proton + heptosyl-phospho-heptosyl-heptosyl-kdo2-lipidA  (cytosol)
   Genes: g.209858.CDS.10

11. LPS heptose kinase II (LPS core synthesis) (HEPK2)
   ATP + heptosyl-phospho-heptosyl-heptosyl-kdo2-lipidA => ADP + proton + phospho-heptosyl-phospho-heptosyl-heptosyl-kdo2-lipidA  (cytosol)
   Genes: g.209858.CDS.148 or g.209858.CDS.1770

12. 3-deoxy-D-manno-octulosonic acid transferase III (LPS core biosynthesis) (MOAT3C)
   CMP-3-deoxy-D-manno-octulosonate + phospho-heptosyl-phospho-heptosyl-heptosyl-kdo2-lipidA => CMP + proton + kdo-phospho-heptosyl-phospho-heptosyl-heptosyl-kdo2-lipidA  (cytosol)
   Genes: unknown gene

13. rhamnosyltransferase I (LPS core biosynthesis) (RHAT1)
   dTDP-L-rhamnose + kdo-phospho-heptosyl-phospho-heptosyl-heptosyl-kdo2-lipidA => dTDP + proton + inner core oligosaccharide lipid A (E coli)  (cytosol)
   Genes: unknown gene

14. glucosyltransferase I (LPS core synthesis) (GLCTR1)
   inner core oligosaccharide lipid A (E coli) + UDPglucose => glucosyl-inner core oligosaccharide lipid A + proton + UDP  (cytosol)
   Genes: unknown gene

15. galactosyltransferase I (LPS core synthesis) (GALT1)
   glucosyl-inner core oligosaccharide lipid A + UDPglucose => galactosyl-glucosyl-inner core oligosaccharide lipid A + proton + UDP  (cytosol)
   Genes: unknown gene

16. glucosyltransferase II (LPS core synthesis) (GLCTR2)
   galactosyl-glucosyl-inner core oligosaccharide lipid A + UDPglucose => glucosyl-galactosyl-glucosyl-inner core oligosaccharide lipid A + proton + UDP  (cytosol)
   Genes: unknown gene

17. glucosyltransferase III (LPS core synthesis) (GLCTR3)
   glucosyl-galactosyl-glucosyl-inner core oligosaccharide lipid A + UDPglucose => glucosyl-glucosyl-galactosyl-glucosyl-inner core oligosaccharide lipid A + proton + UDP  (cytosol)
   Genes: unknown gene

18. heptosyltransferase IV (LPS core synthesis) (HEPT4), EC 2.4.1.56
   ADP-L-glycero-D-manno-heptose + glucosyl-glucosyl-galactosyl-glucosyl-inner core oligosaccharide lipid A => ADP + core oligosaccharide lipid A + proton  (cytosol)
   Genes: unknown gene

19. 3-deoxy-D-manno-octulosonic acid transferase (MOAT), EC 2.4.99.12
   CMP-3-deoxy-D-manno-octulosonate + 2,3,23-Tetrakis(beta-hydroxymyristoyl)-D-glucosaminyl-1,6-beta-D-glucosamine 1,4-bisphosphate => CMP + proton + KDO-lipid IV(A)  (cytosol)
   Genes: unknown gene

20. sedoheptulose 7-phosphate isomerase (reversible) (S7PIr)
   Sedoheptulose 7-phosphate <=> D-Glycero-D-manno-heptose 7-phosphate  (cytosol)
   Genes: unknown gene

21. D-glycero-D-manno-heptose 7-phosphate kinase (GMHEPK)
   ATP + D-Glycero-D-manno-heptose 7-phosphate => ADP + D-Glycero-D-manno-heptose 1,7-bisphosphate + proton  (cytosol)
   Genes: unknown gene

22. D-glycero-D-manno-heptose 1,7-bisphosphate phosphatase (GMHEPPA)
   D-Glycero-D-manno-heptose 1,7-bisphosphate + Water => D-Glycero-D-manno-heptose 1-phosphate + hydrogenphosphate  (cytosol)
   Genes: g.209858.CDS.2713

23. D-glycero-D-manno-hepose 1-phosphate adenyltransferase (GMHEPAT), EC 2.7.7.70
   ATP + D-Glycero-D-manno-heptose 1-phosphate + proton => ADP-D-glycero-D-manno-heptose + Diphosphate  (cytosol)
   Genes: unknown gene

24. ADP-D-glycero-D-manno-heptose epimerase (AGMHE), EC 5.1.3.20
   ADP-D-glycero-D-manno-heptose => ADP-L-glycero-D-manno-heptose  (cytosol)
   Genes: g.209858.CDS.2141

25. dTDP-4-dehydrorhamnose reductase, reversible (TDPDRRr)
   dTDP-4-dehydro-6-deoxy-L-mannose(2-) + proton + Nicotinamide adenine dinucleotide phosphate - reduced <=> dTDP-L-rhamnose + Nicotinamide adenine dinucleotide phosphate  (cytosol)
   Genes: g.209858.CDS.1752 or g.209858.CDS.1752

26. UDP-3-O-acetylglucosamine deacetylase (UHGADA), EC 3.5.1.108
   Water + UDP-3-O-(3-hydroxytetradecanoyl)-N-acetylglucosamine => acetate + UDP-3-O-(3-hydroxytetradecanoyl)-D-glucosamine  (cytosol)
   Genes: g.209858.CDS.434

27. UDP-3-O-(3-hydroxymyristoyl)glucosamine acyltransferase (U23GAAT), EC 2.3.1.191
   (R)-3-Hydroxytetradecanoyl-[acyl-carrier protein] + UDP-3-O-(3-hydroxytetradecanoyl)-D-glucosamine => acyl carrier protein + proton + UDP-2,3-bis(3-hydroxytetradecanoyl)glucosamine  (cytosol)
   Genes: g.209858.CDS.2198

28. Lipid A disaccaride synthase (LPADSS), EC 2.4.1.182
   2,3-Bis(3-hydroxytetradecanoyl)-beta-D-glucosaminyl 1-phosphate + UDP-2,3-bis(3-hydroxytetradecanoyl)glucosamine => proton + Lipid A Disaccharide + UDP  (cytosol)
   Genes: g.209858.CDS.998

29. Tetraacyldisaccharide 4kinase (TDSK), EC 2.7.1.130
   ATP + Lipid A Disaccharide => ADP + proton + 2,3,23-Tetrakis(beta-hydroxymyristoyl)-D-glucosaminyl-1,6-beta-D-glucosamine 1,4-bisphosphate  (cytosol)
   Genes: g.209858.CDS.723

30. UDP-sugar hydrolase (USHD), EC 3.6.1.54
   Water + UDP-2,3-bis(3-hydroxytetradecanoyl)glucosamine => 2 proton + 2,3-Bis(3-hydroxytetradecanoyl)-beta-D-glucosaminyl 1-phosphate + UMP  (cytosol)
   Genes: unknown gene

Genes: g.209858.CDS.2141, g.209858.CDS.447, g.209858.CDS.2713, g.209858.CDS.148, g.209858.CDS.1770, g.209858.CDS.1579, g.209858.CDS.1261, g.209858.CDS.1929, g.209858.CDS.10, g.209858.CDS.1721, g.209858.CDS.278, g.209858.CDS.1253, g.209858.CDS.1691, g.209858.CDS.998, g.209858.CDS.1752, g.209858.CDS.723, g.209858.CDS.2198, g.209858.CDS.434